AGORA2 Escherichia coli H591: Cholesterol metabolism
Organism: Escherichia coli H591
4 reactions and 4 genes.

1. Dimethylallyltranstransferase, EC 2.5.1.1
   Dimethylallyl diphosphate + Isopentenyl diphosphate -> Geranyl diphosphate + Diphosphate  (cytosol)
   Genes: ECPG_RS07140 and unknown genes and (WP_000347235.1 or ECPG_RS21440)
   Rhea 22411; KEGG R01658; MetaNetX MNXR97512

2. Geranyltranstransferase, EC 2.5.1.10
   Geranyl diphosphate + Isopentenyl diphosphate -> Farnesyl diphosphate + Diphosphate  (cytosol)
   Genes: unknown genes and ECPG_RS07140 and (WP_000347235.1 or ECPG_RS21440)) or (ECPG_RS21440 or WP_000347235.1)
   Rhea 19364; KEGG R02003; MetaNetX MNXR99634

3. Farnesyltranstransferase, EC 2.5.1.29
   Farnesyl diphosphate + Isopentenyl diphosphate -> 2-trans,6-trans,10-trans-geranylgeranyl diphosphate(3-) + Diphosphate  (cytosol)
   Genes: ECPG_RS07140
   MetaNetX MNXR55435

4. Farnesyltranstransferase (Trans, Trans, Cis-Geranylgeranyl Diphosphate-Generating), EC 2.5.1.-
   Farnesyl diphosphate + Isopentenyl diphosphate -> Diphosphate + trans,trans,cis-Geranylgeranyl diphosphate  (cytosol)
   Genes: ECPG_RS00235
   MetaNetX MNXR99666